CHCC10675 (Chrats-Melkonian/mi_cheese): PHAs Metabolism
Organism: an organism or community that the file does not name
4 reactions.
The model file names no subsystems; reactions are grouped by the subsystem or pathway that their identifiers have in BiGG, VMH, KEGG or MetaCyc, so a group may be only a fragment of its pathway.

1. 3 Hydroxyacyl ACPCoA Transacylase (3HAACOAT60)
   (R)-3-Hydroxyhexanoyl-[acyl-carrier protein] + CoA ⇌ Acyl carrier protein + (R)-Hydroxyhexanoyl-CoA  (cytosol)

2. 3 Hydroxyacyl ACPCoA Transacylase (3HAACOAT80)
   (R)-3-Hydroxyoctanoyl-[acyl-carrier protein] + CoA ⇌ Acyl carrier protein + (R)-Hydroxyoctanoyl-CoA  (cytosol)

3. 3R  3 Hydroxyacyl CoANADP oxidoreductase (RHACOAR80), EC 1.1.1.36
   3-Oxooctanoyl-CoA + H+ + NADPH ⇌ NADP+ + (R)-Hydroxyoctanoyl-CoA  (cytosol)

4. 3R  3 Hydroxyacyl CoANADP oxidoreductase (RHACOAR60), EC 1.1.1.36
   3-Oxohexanoyl-CoA + H+ + NADPH ⇌ NADP+ + (R)-Hydroxyhexanoyl-CoA  (cytosol)